Streptococcus_criceti_MAG_02_testmultiplegenomes (TheMEMOLab/SalmonMicrobialGenomeAtlas_SMGA): Nicotinate and nicotinamide metabolism
Organism: Streptococcus criceti
11 reactions and 9 genes.
The model file names no subsystems; reactions are grouped by the subsystem or pathway that their identifiers have in BiGG, VMH, KEGG or MetaCyc, so a group may be only a fragment of its pathway.

reaction | equation | compartment | EC | gene rule | PMID
R_rxn00077: ATP NAD plus 2 phosphotransferase | ATP + NAD+ <=> H+ + ADP + NADP+ | cytosol | 2.7.1.23 | Streptococcus_criceti_MAG_02__testmultiplegenomes.RAST.CDS.2851 | -
R_rxn00083: NADPH NAD plus oxidoreductase | NAD+ + NADPH => NADH + NADP+ | cytosol | 1.6.1.1, 1.6.1.2, 1.6.1.3 | unknown gene | -
R_rxn00138: deamido NAD plus ammonia ligase AMP forming | ATP + Ammonium + Deamino-NAD+ => 2 H+ + Diphosphate + NAD+ + AMP | cytosol | 6.3.1.5, 6.3.5.1 | Streptococcus_criceti_MAG_02__testmultiplegenomes.RAST.CDS.3440 | -
R_rxn01669: Nicotinamide D ribonucleotide amidohydrolase | H2O + NMN <=> Ammonium + Nicotinate D-ribonucleotide | cytosol | 3.5.1.42 | Streptococcus_criceti_MAG_02__testmultiplegenomes.RAST.CDS.254 or Streptococcus_criceti_MAG_02__testmultiplegenomes.RAST.CDS.3469 | -
R_rxn01265: Nicotinate D ribonucleotide diphosphate phosphoribosyltransferase | Diphosphate + Nicotinate D-ribonucleotide <=> 5-Phospho-alpha-D-ribose 1-diphosphate + Nicotinate | cytosol | 2.4.2.11 | Streptococcus_criceti_MAG_02__testmultiplegenomes.RAST.CDS.3439 | -
R_rxn01647: Nicotinate D ribonucleoside orthophosphate ribosyltransferase | Phosphate + Nicotinate D-ribonucleoside <=> H+ + Nicotinate + Alpha-D-Ribose 1-phosphate | cytosol | 2.4.2.1 | Streptococcus_criceti_MAG_02__testmultiplegenomes.RAST.CDS.2315 or Streptococcus_criceti_MAG_02__testmultiplegenomes.RAST.CDS.2160 | -
R_rxn08981: nicotinic acid mononucleotide pyrophosphorylase | ATP + H2O + 5-Phospho-alpha-D-ribose 1-diphosphate + Nicotinate => H+ + ADP + Phosphate + Diphosphate + Nicotinate D-ribonucleotide | cytosol | 2.4.2.11, 6.3.4.21 | Streptococcus_criceti_MAG_02__testmultiplegenomes.RAST.CDS.3439 | -
R_rxn02400: Nicotinate D ribonucleotide phosphohydrolase | H2O + Nicotinate D-ribonucleotide => Phosphate + Nicotinate D-ribonucleoside | cytosol | 3.1.3.5 | Streptococcus_criceti_MAG_02__testmultiplegenomes.RAST.CDS.219 | -
R_rxn01646: N Ribosylnicotinamide orthophosphate ribosyltransferase | Phosphate + N Ribosylnicotinamide <=> H+ + Nicotinamide + Alpha-D-Ribose 1-phosphate | cytosol | 2.4.2.1 | (Streptococcus_criceti_MAG_02__testmultiplegenomes.RAST.CDS.2315 or Streptococcus_criceti_MAG_02__testmultiplegenomes.RAST.CDS.2160) or Streptococcus_criceti_MAG_02__testmultiplegenomes.RAST.CDS.2160 | -
R_rxn00938: Nicotinamide amidohydrolase | H2O + Nicotinamide => Ammonium + Nicotinate | cytosol | 3.5.1.19, 3.5.1.4 | Streptococcus_criceti_MAG_02__testmultiplegenomes.RAST.CDS.3328 | -
R_rxn01670: Nicotinamide ribonucleotide phosphohydrolase | H2O + NMN => Phosphate + N Ribosylnicotinamide | cytosol | 3.1.3.5 | Streptococcus_criceti_MAG_02__testmultiplegenomes.RAST.CDS.219 | -

Genes: Streptococcus_criceti_MAG_02__testmultiplegenomes.RAST.CDS.2851, Streptococcus_criceti_MAG_02__testmultiplegenomes.RAST.CDS.3440, Streptococcus_criceti_MAG_02__testmultiplegenomes.RAST.CDS.3328, Streptococcus_criceti_MAG_02__testmultiplegenomes.RAST.CDS.3439, Streptococcus_criceti_MAG_02__testmultiplegenomes.RAST.CDS.2315, Streptococcus_criceti_MAG_02__testmultiplegenomes.RAST.CDS.2160, Streptococcus_criceti_MAG_02__testmultiplegenomes.RAST.CDS.254, Streptococcus_criceti_MAG_02__testmultiplegenomes.RAST.CDS.3469, Streptococcus_criceti_MAG_02__testmultiplegenomes.RAST.CDS.219